Path2Models BMID000000140862: Tetracycline biosynthesis
Organism: Helicobacter pylori (strain B38)
1 reaction and 4 genes.
The model assigns no subsystems; reactions are grouped by the KEGG pathway of their KEGG reaction, so a group may be only a fragment of its pathway. Arrows are two-way because the pipeline did not curate directions.

1. Acetyl-CoA:carbon-dioxide ligase (ADP-forming), EC 6.4.1.2
   H(+) + malonyl-CoA(5-) + ADP + phosphate <=> acetyl-CoA(4-) + ATP + bicarbonate  (intracellular)
   Genes: HELPY_0819 or HELPY_0936 or HELPY_1054 or HELPY_1055